Sulfur cycle - Campylobacter coli CVM N29710
KEGG pathway ccc01320
Organism: Campylobacter coli CVM N29710 (Prokaryotes > Bacteria > Campylobacterota > Campylobacter)
Projected from a reference pathway through KEGG orthologs, so not all of it need apply to this organism.
Class: Pathway map

Reactions
Sulfate => Adenylyl sulfate. ATP + Sulfate <=> Diphosphate + Adenylyl sulfate (R00529, EC 2.7.7.4). Catalysed by sulfate adenylyltransferase: G157_00785.
Hydrogen sulfide => L-Cysteine. O-Acetyl-L-serine + Hydrogen sulfide <=> L-Cysteine + Acetate (R00897, EC 2.5.1.47). Catalysed by cysteine synthase: G157_04230.

Modules complete in this genome
Cysteine biosynthesis, serine => cysteine (M00021)
